A KEGG organism pathway
Organism: Salmonella enterica subsp. enterica serovar Typhimurium 14028S (Prokaryotes > Bacteria > Enterobacteria > Salmonella)
Derived from the reference map by orthology, which does not show that the pathway is active here.

## Reaction sequence 1
(1) L-Glutamate => L-Glutamyl-tRNA(Glu). tRNA(Glu) + L-Glutamate + ATP <=> L-Glutamyl-tRNA(Glu) + Diphosphate + AMP (R05578, EC 6.1.1.17). Catalysed by glutamyl-tRNA synthetase: gltX (STM14_2969).
(2) L-Glutamyl-tRNA(Glu) => (S)-4-Amino-5-oxopentanoate. L-Glutamyl-tRNA(Glu) + NADPH + H+ <=> (S)-4-Amino-5-oxopentanoate + tRNA(Glu) + NADP+ (R04109, EC 1.2.1.70). Catalysed by glutamyl-tRNA reductase: hemA (STM14_2147).
(3) (S)-4-Amino-5-oxopentanoate => 5-Aminolevulinate. 5-Aminolevulinate <=> (S)-4-Amino-5-oxopentanoate (R02272, EC 5.4.3.8). Catalysed by glutamate-1-semialdehyde 2,1-aminomutase: hemL (STM14_0241).
(4) 5-Aminolevulinate => Porphobilinogen. 2 5-Aminolevulinate <=> Porphobilinogen + 2 H2O (R00036, EC 4.2.1.24). Catalysed by porphobilinogen synthase: hemB (STM14_0435).
(5) Porphobilinogen => Hydroxymethylbilane. 4 Porphobilinogen + H2O <=> Hydroxymethylbilane + 4 Ammonia (R00084, EC 2.5.1.61). Catalysed by hydroxymethylbilane synthase: hemC (STM14_4737).
(6) Hydroxymethylbilane => Uroporphyrinogen III. Hydroxymethylbilane <=> Uroporphyrinogen III + H2O (R03165, EC 4.2.1.75). Catalysed by uroporphyrinogen-III synthase: hemD (STM14_4736).
(7) Uroporphyrinogen III => Coproporphyrinogen III. Uroporphyrinogen III <=> Coproporphyrinogen III + 4 CO2 (R03197, EC 4.1.1.37). Catalysed by uroporphyrinogen decarboxylase: hemE (STM14_5008).
(8) Coproporphyrinogen III => Protoporphyrinogen IX. Coproporphyrinogen III + Oxygen <=> Protoporphyrinogen IX + 2 CO2 + 2 H2O (R03220, EC 1.3.3.3). Catalysed by coproporphyrinogen III oxidase: hemF (STM14_3009). Alternatively: Coproporphyrinogen III + 2 S-Adenosyl-L-methionine <=> Protoporphyrinogen IX + 2 CO2 + 2 L-Methionine + 2 5'-Deoxyadenosine (R06895, EC 1.3.98.3). Catalysed by oxygen-independent coproporphyrinogen III oxidase: hemN (STM14_4815), STM14_4825.
(9) Protoporphyrinogen IX => Protoporphyrin. Protoporphyrinogen IX + 3 Quinone <=> Protoporphyrin + 3 Hydroquinone (R09489, EC 1.3.5.3). Catalysed by menaquinone-dependent protoporphyrinogen oxidase: hemG (STM14_4793).
(10) Protoporphyrin => Heme. Protoporphyrin + Fe2+ <=> Heme + 2 H+ (R00310, EC 4.98.1.1). Catalysed by protoporphyrin/coproporphyrin ferrochelatase: hemH (STM14_0576).

## Reaction sequence 2
(1) Cob(II)yrinate a,c diamide => Adenosyl cobyrinate a,c diamide. 2 ATP + 2 Cob(II)yrinate a,c diamide + [Reduced NADPH---hemoprotein reductase] <=> 2 Triphosphate + 2 Adenosyl cobyrinate a,c diamide + [Oxidized NADPH---hemoprotein reductase] (R12184, EC 2.5.1.17). Catalysed by cob(I)alamin adenosyltransferase: btuR (STM14_2081).
(2) Adenosyl cobyrinate a,c diamide => Adenosyl cobyrinate hexaamide. Adenosyl cobyrinate a,c diamide + 4 L-Glutamine + 4 ATP + 4 H2O <=> Adenosyl cobyrinate hexaamide + 4 L-Glutamate + 4 Orthophosphate + 4 ADP (R05225, EC 6.3.5.10). Catalysed by adenosylcobyric acid synthase: cbiP (STM14_2507).
(3) Adenosyl cobyrinate hexaamide => Adenosyl cobinamide. ATP + Adenosyl cobyrinate hexaamide + (R)-1-Aminopropan-2-ol <=> ADP + Orthophosphate + Adenosyl cobinamide (R07302, EC 6.3.1.10). Catalysed by adenosylcobinamide-phosphate synthase: cbiB (STM14_2522).
(4) Adenosyl cobinamide => Adenosyl cobinamide phosphate. Adenosyl cobinamide + ATP <=> Adenosyl cobinamide phosphate + ADP (R05221, EC 2.7.1.156). Catalysed by adenosylcobinamide kinase / adenosylcobinamide-phosphate guanylyltransferase: cobU (STM14_2506). Alternatively: Adenosyl cobinamide + GTP <=> Adenosyl cobinamide phosphate + GDP (R06558, EC 2.7.1.156). Catalysed by adenosylcobinamide kinase / adenosylcobinamide-phosphate guanylyltransferase: cobU.
Alternative to steps 3-4: Adenosyl cobyrinate hexaamide => Adenosyl cobinamide phosphate. Adenosyl cobyrinate hexaamide + D-1-Aminopropan-2-ol O-phosphate + ATP <=> Adenosyl cobinamide phosphate + ADP + Orthophosphate (R06529, EC 6.3.1.10). Catalysed by adenosylcobinamide-phosphate synthase: cbiB.
(5) Adenosyl cobinamide phosphate => Adenosine-GDP-cobinamide. Adenosyl cobinamide phosphate + GTP <=> Adenosine-GDP-cobinamide + Diphosphate (R05222, EC 2.7.7.62). Catalysed by adenosylcobinamide kinase / adenosylcobinamide-phosphate guanylyltransferase: cobU.
(6) New starting compound: Dimethylbenzimidazole => N1-(5-Phospho-alpha-D-ribosyl)-5,6-dimethylbenzimidazole. Nicotinate D-ribonucleotide + Dimethylbenzimidazole <=> Nicotinate + N1-(5-Phospho-alpha-D-ribosyl)-5,6-dimethylbenzimidazole + H+ (R04148, EC 2.4.2.21). Catalysed by nicotinate-nucleotide--dimethylbenzimidazole phosphoribosyltransferase: cobT (STM14_2504).
(7) N1-(5-Phospho-alpha-D-ribosyl)-5,6-dimethylbenzimidazole => alpha-Ribazole. N1-(5-Phospho-alpha-D-ribosyl)-5,6-dimethylbenzimidazole + H2O <=> alpha-Ribazole + Orthophosphate (R04594, EC 3.1.3.73). Catalysed by alpha-ribazole phosphatase: cobC (STM14_0751).
(8) Adenosine-GDP-cobinamide + alpha-Ribazole => Cobamide coenzyme. Cobamide coenzyme + GMP <=> Adenosine-GDP-cobinamide + alpha-Ribazole (R05223, EC 2.7.8.26). Catalysed by adenosylcobinamide-GDP ribazoletransferase: cobS (STM14_2505).

## Reaction sequence 3
(1) L-Glutamyl-tRNA(Glu) => (S)-4-Amino-5-oxopentanoate. Reaction R04109 (hemA), as in step 2 of reaction sequence 1.
(2) (S)-4-Amino-5-oxopentanoate => 5-Aminolevulinate. Reaction R02272 (hemL), as in step 3 of reaction sequence 1.
(3) 5-Aminolevulinate => Porphobilinogen. Reaction R00036 (hemB), as in step 4 of reaction sequence 1.
(4) Porphobilinogen => Hydroxymethylbilane. Reaction R00084 (hemC), as in step 5 of reaction sequence 1.
(5) Hydroxymethylbilane => Uroporphyrinogen III. Reaction R03165 (hemD), as in step 6 of reaction sequence 1.
(6) Uroporphyrinogen III => Precorrin 2. 2 S-Adenosyl-L-methionine + Uroporphyrinogen III <=> 2 S-Adenosyl-L-homocysteine + Precorrin 2 (R03194, EC 2.1.1.107). Catalysed by uroporphyrin-III C-methyltransferase / precorrin-2 dehydrogenase / sirohydrochlorin ferrochelatase: cysG (STM14_4187); uroporphyrin-III C-methyltransferase: hemX (STM14_4735).
(7) Precorrin 2 => Sirohydrochlorin. Precorrin 2 + NAD+ <=> Sirohydrochlorin + NADH + H+ (R03947, EC 1.3.1.76). Catalysed by uroporphyrin-III C-methyltransferase / precorrin-2 dehydrogenase / sirohydrochlorin ferrochelatase: cysG.
(8) Sirohydrochlorin => Siroheme. Siroheme + 2 H+ <=> Fe2+ + Sirohydrochlorin (R02864, EC 4.99.1.4). Catalysed by uroporphyrin-III C-methyltransferase / precorrin-2 dehydrogenase / sirohydrochlorin ferrochelatase: cysG.

## Reaction sequence 4
(1) Uroporphyrinogen III => Precorrin 2. Reaction R03194 (cysG, hemX), as in step 6 of reaction sequence 3.
(2) Precorrin 2 => Sirohydrochlorin. Reaction R03947 (cysG), as in step 7 of reaction sequence 3.
(3) Sirohydrochlorin => Cobalt-sirohydrochlorin. Sirohydrochlorin + Cobalt ion <=> Cobalt-sirohydrochlorin + 2 H+ (R05807, EC 4.99.1.3). Catalysed by sirohydrochlorin cobaltochelatase: cbiK (STM14_2513).
(4) Cobalt-sirohydrochlorin => Cobalt-factor III. Cobalt-sirohydrochlorin + S-Adenosyl-L-methionine <=> Cobalt-factor III + S-Adenosyl-L-homocysteine (R05808, EC 2.1.1.151). Catalysed by precorrin-2/cobalt-factor-2 C20-methyltransferase: cbiL (STM14_2512).
(5) Cobalt-factor III => Cobalt-precorrin 4. S-Adenosyl-L-methionine + Cobalt-factor III + Reduced acceptor <=> S-Adenosyl-L-homocysteine + Cobalt-precorrin 4 + Acceptor (R11580, EC 2.1.1.272). Catalysed by precorrin-3B C17-methyltransferase / cobalt-factor III methyltransferase: cbiH (STM14_2515).
(6) Cobalt-precorrin 4 => Cobalt-precorrin 5A. Cobalt-precorrin 4 + S-Adenosyl-L-methionine <=> Cobalt-precorrin 5A + S-Adenosyl-L-homocysteine (R05810, EC 2.1.1.271). Catalysed by precorrin-4/cobalt-precorrin-4 C11-methyltransferase: cbiF (STM14_2517).
(7) Cobalt-precorrin 5A => Cobalt-precorrin 5B. Cobalt-precorrin 5A + H2O <=> Cobalt-precorrin 5B + Acetaldehyde (R07772, EC 3.7.1.12). Catalysed by cobalt-precorrin 5A hydrolase: cbiG (STM14_2516).
(8) Cobalt-precorrin 5B => Cobalt-precorrin 6. Cobalt-precorrin 5B + S-Adenosyl-L-methionine <=> Cobalt-precorrin 6 + S-Adenosyl-L-homocysteine (R07773, EC 2.1.1.195). Catalysed by cobalt-precorrin-5B (C1)-methyltransferase: cbiD (STM14_2520).
(9) Cobalt-precorrin 6 => Cobalt-dihydro-precorrin 6. Cobalt-precorrin 6 + NADH + H+ <=> Cobalt-dihydro-precorrin 6 + NAD+ (R05812, EC 1.3.1.106). Catalysed by precorrin-6A/cobalt-precorrin-6A reductase: cbiJ (STM14_2514).
(10) Cobalt-dihydro-precorrin 6 => Cobalt-precorrin 7. Cobalt-dihydro-precorrin 6 + S-Adenosyl-L-methionine <=> Cobalt-precorrin 7 + S-Adenosyl-L-homocysteine + CO2 (R07774, EC 2.1.1.196). Catalysed by cobalt-precorrin-6B (C15)-methyltransferase: cbiT (STM14_2518).
(11) Cobalt-precorrin 7 => Cobalt-precorrin 8. Cobalt-precorrin 7 + S-Adenosyl-L-methionine <=> Cobalt-precorrin 8 + S-Adenosyl-L-homocysteine (R07775, EC 2.1.1.289). Catalysed by cobalt-precorrin-7 (C5)-methyltransferase: cbiE (STM14_2519).
(12) Cobalt-precorrin 8 <=> Cobyrinate (R05814, EC 5.4.99.60). Catalysed by precorrin-8X/cobalt-precorrin-8 methylmutase: cbiC (STM14_2521).
(13) Cobyrinate => Cob(II)yrinate a,c diamide. Cobyrinate + 2 L-Glutamine + 2 ATP + 2 H2O <=> Cob(II)yrinate a,c diamide + 2 L-Glutamate + 2 ADP + 2 Orthophosphate (R05815, EC 6.3.5.11). Catalysed by cobyrinic acid a,c-diamide synthase: cbiA (STM14_2523).

## Reaction sequence 5 (genes listed for only part of it)
(1) Uroporphyrinogen III => Precorrin 2. Reaction R03194 (cysG, hemX), as in step 6 of reaction sequence 3.
(2) Precorrin 2 => Precorrin 3A. S-Adenosyl-L-methionine + Precorrin 2 <=> S-Adenosyl-L-homocysteine + Precorrin 3A + H+ (R03948, EC 2.1.1.130). Catalysed by precorrin-2/cobalt-factor-2 C20-methyltransferase: cbiL.
(3) Precorrin 3A => Precorrin 3B. Reaction R05217. No gene is listed for this step.
(4) Precorrin 3B => Precorrin 4. S-Adenosyl-L-methionine + Precorrin 3B <=> S-Adenosyl-L-homocysteine + Precorrin 4 (R05180, EC 2.1.1.131). Catalysed by precorrin-3B C17-methyltransferase / cobalt-factor III methyltransferase: cbiH.
(5) Precorrin 4 => Precorrin 5. S-Adenosyl-L-methionine + Precorrin 4 <=> S-Adenosyl-L-homocysteine + Precorrin 5 (R05181, EC 2.1.1.133). Catalysed by precorrin-4/cobalt-precorrin-4 C11-methyltransferase: cbiF.
(6) Precorrin 5 => Precorrin 6X. Reaction R05219. No gene is listed for this step.
(7) Precorrin 6X => Precorrin 6Y. Precorrin 6Y + NADP+ <=> Precorrin 6X + NADPH + H+ (R05150, EC 1.3.1.54). Catalysed by precorrin-6A/cobalt-precorrin-6A reductase: cbiJ.
(8) Precorrin 6Y => Precorrin 8X. Reaction R05149. No gene is listed for this step.
(9) Precorrin 8X <=> Hydrogenobyrinate (R05177, EC 5.4.99.61). Catalysed by precorrin-8X/cobalt-precorrin-8 methylmutase: cbiC.
(10) Hydrogenobyrinate => Hydrogenobyrinate a,c diamide. Hydrogenobyrinate + 2 L-Glutamine + 2 ATP + 2 H2O <=> Hydrogenobyrinate a,c diamide + 2 Orthophosphate + 2 L-Glutamate + 2 ADP (R05224, EC 6.3.5.9). Catalysed by cobyrinic acid a,c-diamide synthase: cbiA.
(11) Hydrogenobyrinate a,c diamide => Cob(II)yrinate a,c diamide. Reaction R05227. No gene is listed for this step.

## Further reactions
Coproporphyrin III => Fe-coproporphyrin III. Fe-coproporphyrin III + 2 H+ <=> Coproporphyrin III + Fe2+ (R11329, EC 4.99.1.9). Catalysed by protoporphyrin/coproporphyrin ferrochelatase: hemH.
Cob(I)yrinate a,c diamide => Adenosyl cobyrinate a,c diamide. Cob(I)yrinate a,c diamide + ATP <=> Adenosyl cobyrinate a,c diamide + Triphosphate (R05220, EC 2.5.1.17). Catalysed by cob(I)alamin adenosyltransferase: btuR.
Uroporphyrinogen I => Coproporphyrinogen I. Uroporphyrinogen I <=> Coproporphyrinogen I + 4 CO2 (R04972, EC 4.1.1.37). Catalysed by uroporphyrinogen decarboxylase: hemE.
Fe2+ => Fe3+. Oxygen + 4 Fe2+ + 4 H+ <=> 4 Fe3+ + 2 H2O (R00078, EC 1.16.3.1). Catalysed by bacterioferritin: bfr (STM14_4146).
Heme => Heme O. Heme + H2O + trans,trans-Farnesyl diphosphate <=> Heme O + Diphosphate (R07411, EC 2.5.1.141). Catalysed by heme o synthase: cyoE (STM14_0519).
Cob(I)alamin => Cobamide coenzyme. ATP + Cob(I)alamin <=> Triphosphate + Cobamide coenzyme (R01492, EC 2.5.1.154, 2.5.1.17). Catalysed by ethanolamine utilization cobalamin adenosyltransferase: eutT (STM14_3025); cob(I)alamin adenosyltransferase: btuR.
L-Threonine => L-Threonine O-3-phosphate. L-Threonine + ATP <=> L-Threonine O-3-phosphate + ADP (R06531, EC 2.7.1.177). Catalysed by L-threonine kinase: pduX (STM14_2547).
L-Threonine O-3-phosphate => D-1-Aminopropan-2-ol O-phosphate. L-Threonine O-3-phosphate <=> D-1-Aminopropan-2-ol O-phosphate + CO2 (R06530, EC 4.1.1.81). Catalysed by threonine-phosphate decarboxylase: cobD (STM14_0752).
Cobinamide => Adenosyl cobinamide. ATP + Cobinamide <=> Triphosphate + Adenosyl cobinamide (R07268, EC 2.5.1.17). Catalysed by cob(I)alamin adenosyltransferase: btuR.

Name of this pathway: Porphyrin metabolism - Salmonella enterica subsp. enterica serovar Typhimurium 14028S
KEGG pathway seo00860
Class: Metabolism > Metabolism of cofactors and vitamins

## Modules complete in this genome
Heme biosynthesis, plants and bacteria, glutamate => heme (M00121)
Cobalamin biosynthesis, cobyrinate a,c-diamide => cobalamin (M00122)
Siroheme biosynthesis, glutamyl-tRNA => siroheme (M00846)
